Lactobacillus_SEED_model (itsamit/BovineGut): Arginine and proline metabolism
Organism: an organism or community that the file does not name
21 reactions and 13 genes.
The model file names no subsystems; reactions are grouped by the subsystem or pathway that their identifiers have in BiGG, VMH, KEGG or MetaCyc, so a group may be only a fragment of its pathway.

reaction | equation | compartment | EC | gene rule | PMID
rxn05127_c0: gamma-glutamyl-gamma aminobutyric acid dehydrogenase | H2O + NADP + gamma-glutamyl-gamma-butyraldehyde => NADPH + 2 H+ + gamma-Glutamyl-GABA | cytosol_0 | 1.2.1.- | fig|6666666.1104740.peg.1033 | -
rxn00395_c0: L-Arginine iminohydrolase | H2O + L-Arginine => NH3 + Citrulline | cytosol_0 | 3.5.3.6 | fig|6666666.1104740.peg.1792 or fig|6666666.1104740.peg.1792 | -
rxn02275_c0: 4-Guanidinobutanamide amidohydrolase | H2O + 4-Guanidinobutanamide => NH3 + 4-Guanidinobutanoate | cytosol_0 | 3.5.1.4 | fig|6666666.1104740.peg.418 | -
rxn01462_c0: 4-Guanidinobutanoate amidinohydrolase | H2O + 4-Guanidinobutanoate <=> Urea + GABA | cytosol_0 | 3.5.3.7 | fig|6666666.1104740.peg.567 | -
rxn00931_c0: L-Proline:NADP+ 5-oxidoreductase | NADP + L-Proline <=> NADPH + 2 H+ + 1-Pyrroline-5-carboxylate | cytosol_0 | 1.5.1.2 | fig|6666666.1104740.peg.482 | -
rxn00929_c0: L-Proline:NAD+ 5-oxidoreductase | NAD + L-Proline <=> NADH + 2 H+ + 1-Pyrroline-5-carboxylate | cytosol_0 | 1.5.1.2 | fig|6666666.1104740.peg.482 | -
rxn05012_c0: carbamoyl-phosphate:N2-acetyl-L-ornithine carbamoyltransferase | Carbamoylphosphate + N-Acetylornithine => Phosphate + H+ + N-Acetyl-L-citrulline | cytosol_0 | 2.1.3.9 | fig|6666666.1104740.peg.1201 | -
rxn01851_c0: 4-aminobutanal:NAD+ 1-oxidoreductase | H2O + NAD + 4-Aminobutanal => NADH + 2 H+ + GABA | cytosol_0 | 1.2.1.-, 1.2.1.19, 1.2.1.3 | fig|6666666.1104740.peg.1033 | -
rxn05126_c0: rxn05126 | H2O + NAD + gamma-glutamyl-gamma-butyraldehyde => NADH + 2 H+ + gamma-Glutamyl-GABA | cytosol_0 | 1.2.1.- | fig|6666666.1104740.peg.1033 | -
rxn02927_c0: N2-succinyl-L-arginine iminohydrolase (decarboxylating) | 2 H2O + 2 H+ + N2-Succinyl-L-arginine => CO2 + 2 NH3 + N2-Succinyl-L-ornithine | cytosol_0 | 2.6.1.69, 3.5.3.23 | fig|6666666.1104740.peg.1792 | -
rxn00179_c0: ATP:L-glutamate 5-phosphotransferase | ATP + L-Glutamate <=> ADP + L-Glutamyl 5-phosphate | cytosol_0 | 2.7.2.11 | fig|6666666.1104740.peg.74 | -
rxn02373_c0: L glutamate 5 semialdehyde NADP plus 5 oxidoreductase phosphorylating | NADPH + H+ + L-Glutamyl 5-phosphate => NADP + L-Glutamate5-semialdehyde + Phosphate | cytosol_0 | 1.2.1.41 | fig|6666666.1104740.peg.73 | -
rxn02374_c0: L-glutamate 5-semialdehyde dehydratase (spontaneous) | L-Glutamate5-semialdehyde => H2O + H+ + 1-Pyrroline-5-carboxylate | cytosol_0 | - | unknown gene | -
rxn00467_c0: L-Ornithine:2-oxo-acid aminotransferase | L-Glutamate + L-Glutamate5-semialdehyde => 2-Oxoglutarate + Ornithine | cytosol_0 | 2.6.1.13 | unknown gene | -
rxn01637_c0: N2-Acetyl-L-ornithine:2-oxoglutarate aminotransferase | 2-Oxoglutarate + N-Acetylornithine <=> L-Glutamate + 2-Acetamido-5-oxopentanoate | cytosol_0 | 2.6.1.11 | - | -
rxn00192_c0: Acetyl-CoA:L-glutamate N-acetyltransferase | Acetyl-CoA + L-Glutamate => CoA + H+ + N-Acetyl-L-glutamate | cytosol_0 | 2.3.1.1 | fig|6666666.1104740.peg.1513 | -
rxn01636_c0: N2-Acetyl-L-ornithine:L-glutamate N-acetyltransferase | L-Glutamate + N-Acetylornithine <=> Ornithine + N-Acetyl-L-glutamate | cytosol_0 | 2.3.1.35 | fig|6666666.1104740.peg.1513 | -
rxn00470_c0: L ornithine carboxy lyase putrescine forming | Ornithine + H+ => CO2 + Putrescine | cytosol_0 | 4.1.1.17 | fig|6666666.1104740.peg.135 or fig|6666666.1104740.peg.1258 | -
rxn01019_c0: Carbamoyl-phosphate:L-ornithine carbamoyltransferase | Ornithine + Carbamoylphosphate => Phosphate + H+ + Citrulline | cytosol_0 | 2.1.3.3 | fig|6666666.1104740.peg.1516 | -
rxn01917_c0: ATP:N-acetyl-L-glutamate 5-phosphotransferase | ATP + N-Acetyl-L-glutamate <=> ADP + n-acetylglutamyl-phosphate | cytosol_0 | 2.7.2.8 | - | -
rxn02465_c0: N acetyl L glutamate 5 semialdehyde NADP plus 5 oxidoreductase phosphrylating | NADPH + H+ + n-acetylglutamyl-phosphate => NADP + Phosphate + 2-Acetamido-5-oxopentanoate | cytosol_0 | 1.2.1.38 | fig|6666666.1104740.peg.1512 | -

Genes: fig|6666666.1104740.peg.74, fig|6666666.1104740.peg.1513, fig|6666666.1104740.peg.135, fig|6666666.1104740.peg.1258, fig|6666666.1104740.peg.1033, fig|6666666.1104740.peg.1792, fig|6666666.1104740.peg.418, fig|6666666.1104740.peg.567, fig|6666666.1104740.peg.482, fig|6666666.1104740.peg.1201, fig|6666666.1104740.peg.73, fig|6666666.1104740.peg.1512, fig|6666666.1104740.peg.1516